Organism: Pseudomonas putida GB-1
Category: Metabolite Pathway / Metabolic
Propagated by homology from SMP0000854

## Summary
Beta-D-glucuronosides, D-glucuronate and D-fructuronate can be used as a source of carbon for E.coli. They are imported into E.coli's periplasmic space by membrane-associated protein (UidC/gusC), and are further imported into cytoplasm by hydrogen symporter. Beta-glucuronides undergoes hydrolysis by beta-D-glucuronidase to form D-glucuronate. D-glucuronate is isomerized by D-glucuronate isomerase to form D-fructuronate. D-fructuronate is further reduced to D-mannonate by D-mannonate oxidoreductase. D-mannonate dehydratase dehydrated to yield 2-dehydro-3-deoxy-D-gluconate. At this point, a common enzyme, 2-keto-3-deoxygluconokinase, phosphorylates 2-dehydro-3-deoxy-D-gluconate to yield 2-dehydro-3-deoxy-D-gluconate-6-phosphate. This product is then process by KHG/KDPG aldolase which in turn produces D-Glyceraldehyde 3-phosphate and Pyruvic Acid which then go into their respective sub pathways: glycolysis and pyruvate dehydrogenase. The pathway can also start from 3 other points: a hydrogen ion symporter (gluconate/fructuronate transporter GntP) of D-fructuronate, a hydrogen ion symporter (Hexuronate transporter) of aldehydo-D-galacturonate that spontaneously turns into D-tagaturonate. This compound can also be obtained by the reaction of aldehydo-L-galactonate with a NAD dependent l-galactonate oxidoreductase resulting in the release of NADH, hydrogen ion. Tagaturonate then undergoes an NADH-dependent reduction to D-altronate through an altronate oxidoreductase. D-altronate undergoes dehydration to yield 2-dehydro-3-deoxy-D-gluconate, the third and last point where the reaction can start from a hydrogen symporter of a 2-dehydro-3-deoy-D-gluconate.

Pathway: Hexuronide and Hexuronate Degradation (SMP0427493)